Model Exported from COBRA Toolbox (emilpaulitz/PCM): Lightreactions (part 44 of 44)
Organism: an organism or community that the file does not name
1302 reactions and 102 genes.

1295. photosystem II (PSII_h_EXP_92), EC 1.10.3.9
   2 H2O, water [chloroplast] + 4 H+, proton [chloroplast] + 4 Photon [chloroplast] + 2 Plastoquinone-9 [chloroplast] + 0.00585607 prot_G00178 [chloroplast] + 0.00847227 prot_G00239 [chloroplast] + 0.0043989 prot_G00309 [chloroplast] + 0.00851752 prot_G00338 [chloroplast] + 0.00354605 prot_G00453 [chloroplast] + 0.00411388 prot_G00557 [chloroplast] + 0.00334461 prot_G00950 [chloroplast] + 0.00721216 prot_G01160 [chloroplast] + 0.0106338 prot_G01351 [chloroplast] + 0.0170967 prot_G01575 [chloroplast] + 0.0118793 prot_G01629 [chloroplast] + 0.0033811 prot_G01680 [chloroplast] + 0.0254697 prot_G01688 [chloroplast] + 0.0144323 prot_P56761 [chloroplast] + 0.00342562 prot_P56779 [chloroplast] + 0.00150243 prot_P56781 [chloroplast] + 0.0025454 prot_P56782 [chloroplast] + 0.00239724 prot_P56790 [chloroplast] + 0.00163125 prot_P60129 [chloroplast] + 0.00139477 prot_P61839 [chloroplast] + 0.00161446 prot_P62095 [chloroplast] + 0.00152104 prot_P62100 [chloroplast] + 0.00138054 prot_P62109 [chloroplast] + 0.00172321 prot_P62113 [chloroplast] -> O2, oxygen [chloroplast] + 4 H+, proton [thylakoidLumen] + 2 Plastoquinol-9 [chloroplast]
   Genes: ATZin9_CG10200 and ATZin9_CG10540 and ATZin9_CG10550 and ATZin9_CG11140 and AtCg00070 and AtCg00080 and AtCg00220 and AtCg00270 and AtCg00300 and AtCg00550 and AtCg00560 and AtCg00570 and AtCg00580 and AtCg00690 and AtCg00700 and ATZin9_1G15510 and ATZin9_1G42340 and ATZin9_1G59980 and ATZin9_1G70640 and ATZin9_2G15290 and ATZin9_2G30920 and ATZin9_3G30300 and ATZin9_4G28790 and ATZin9_5G64690
   KEGG R09503; MetaNetX MNXR112923

1296. photosystem II (PSII_h_EXP_93), EC 1.10.3.9
   2 H2O, water [chloroplast] + 4 H+, proton [chloroplast] + 4 Photon [chloroplast] + 2 Plastoquinone-9 [chloroplast] + 0.00585607 prot_G00178 [chloroplast] + 0.00847227 prot_G00239 [chloroplast] + 0.0043989 prot_G00309 [chloroplast] + 0.00851752 prot_G00338 [chloroplast] + 0.00354605 prot_G00453 [chloroplast] + 0.00411388 prot_G00557 [chloroplast] + 0.00334461 prot_G00950 [chloroplast] + 0.00721216 prot_G01160 [chloroplast] + 0.0106338 prot_G01351 [chloroplast] + 0.0230915 prot_G01582 [chloroplast] + 0.0118793 prot_G01598 [chloroplast] + 0.0033811 prot_G01628 [chloroplast] + 0.0170967 prot_G01652 [chloroplast] + 0.0144323 prot_P56761 [chloroplast] + 0.00342562 prot_P56779 [chloroplast] + 0.00150243 prot_P56781 [chloroplast] + 0.0025454 prot_P56782 [chloroplast] + 0.00239724 prot_P56790 [chloroplast] + 0.00163125 prot_P60129 [chloroplast] + 0.00139477 prot_P61839 [chloroplast] + 0.00161446 prot_P62095 [chloroplast] + 0.00152104 prot_P62100 [chloroplast] + 0.00138054 prot_P62109 [chloroplast] + 0.00172321 prot_P62113 [chloroplast] -> O2, oxygen [chloroplast] + 4 H+, proton [thylakoidLumen] + 2 Plastoquinol-9 [chloroplast]
   Genes: ATZin9_CG10140 and ATZin9_CG10440 and ATZin9_CG10870 and ATZin9_CG10930 and AtCg00070 and AtCg00080 and AtCg00220 and AtCg00270 and AtCg00300 and AtCg00550 and AtCg00560 and AtCg00570 and AtCg00580 and AtCg00690 and AtCg00700 and ATZin9_1G15510 and ATZin9_1G42340 and ATZin9_1G59980 and ATZin9_1G70640 and ATZin9_2G15290 and ATZin9_2G30920 and ATZin9_3G30300 and ATZin9_4G28790 and ATZin9_5G64690
   KEGG R09503; MetaNetX MNXR112923

1297. photosystem II (PSII_h_EXP_94), EC 1.10.3.9
   2 H2O, water [chloroplast] + 4 H+, proton [chloroplast] + 4 Photon [chloroplast] + 2 Plastoquinone-9 [chloroplast] + 0.00585607 prot_G00178 [chloroplast] + 0.00847227 prot_G00239 [chloroplast] + 0.0043989 prot_G00309 [chloroplast] + 0.00851752 prot_G00338 [chloroplast] + 0.00354605 prot_G00453 [chloroplast] + 0.00411388 prot_G00557 [chloroplast] + 0.00334461 prot_G00950 [chloroplast] + 0.00721216 prot_G01160 [chloroplast] + 0.0106338 prot_G01351 [chloroplast] + 0.0230915 prot_G01582 [chloroplast] + 0.0118793 prot_G01598 [chloroplast] + 0.0170967 prot_G01663 [chloroplast] + 0.0033811 prot_G01681 [chloroplast] + 0.0144323 prot_P56761 [chloroplast] + 0.00342562 prot_P56779 [chloroplast] + 0.00150243 prot_P56781 [chloroplast] + 0.0025454 prot_P56782 [chloroplast] + 0.00239724 prot_P56790 [chloroplast] + 0.00163125 prot_P60129 [chloroplast] + 0.00139477 prot_P61839 [chloroplast] + 0.00161446 prot_P62095 [chloroplast] + 0.00152104 prot_P62100 [chloroplast] + 0.00138054 prot_P62109 [chloroplast] + 0.00172321 prot_P62113 [chloroplast] -> O2, oxygen [chloroplast] + 4 H+, proton [thylakoidLumen] + 2 Plastoquinol-9 [chloroplast]
   Genes: ATZin9_CG10140 and ATZin9_CG10440 and ATZin9_CG10860 and ATZin9_CG10940 and AtCg00070 and AtCg00080 and AtCg00220 and AtCg00270 and AtCg00300 and AtCg00550 and AtCg00560 and AtCg00570 and AtCg00580 and AtCg00690 and AtCg00700 and ATZin9_1G15510 and ATZin9_1G42340 and ATZin9_1G59980 and ATZin9_1G70640 and ATZin9_2G15290 and ATZin9_2G30920 and ATZin9_3G30300 and ATZin9_4G28790 and ATZin9_5G64690
   KEGG R09503; MetaNetX MNXR112923

1298. photosystem II (PSII_h_EXP_95), EC 1.10.3.9
   2 H2O, water [chloroplast] + 4 H+, proton [chloroplast] + 4 Photon [chloroplast] + 2 Plastoquinone-9 [chloroplast] + 0.00585607 prot_G00178 [chloroplast] + 0.00847227 prot_G00239 [chloroplast] + 0.0043989 prot_G00309 [chloroplast] + 0.00851752 prot_G00338 [chloroplast] + 0.00354605 prot_G00453 [chloroplast] + 0.00411388 prot_G00557 [chloroplast] + 0.00334461 prot_G00950 [chloroplast] + 0.00721216 prot_G01160 [chloroplast] + 0.0106338 prot_G01351 [chloroplast] + 0.0230915 prot_G01582 [chloroplast] + 0.0170967 prot_G01652 [chloroplast] + 0.0118793 prot_G01653 [chloroplast] + 0.0033811 prot_G01681 [chloroplast] + 0.0144323 prot_P56761 [chloroplast] + 0.00342562 prot_P56779 [chloroplast] + 0.00150243 prot_P56781 [chloroplast] + 0.0025454 prot_P56782 [chloroplast] + 0.00239724 prot_P56790 [chloroplast] + 0.00163125 prot_P60129 [chloroplast] + 0.00139477 prot_P61839 [chloroplast] + 0.00161446 prot_P62095 [chloroplast] + 0.00152104 prot_P62100 [chloroplast] + 0.00138054 prot_P62109 [chloroplast] + 0.00172321 prot_P62113 [chloroplast] -> O2, oxygen [chloroplast] + 4 H+, proton [thylakoidLumen] + 2 Plastoquinol-9 [chloroplast]
   Genes: ATZin9_CG10040 and ATZin9_CG10440 and ATZin9_CG10930 and ATZin9_CG10940 and AtCg00070 and AtCg00080 and AtCg00220 and AtCg00270 and AtCg00300 and AtCg00550 and AtCg00560 and AtCg00570 and AtCg00580 and AtCg00690 and AtCg00700 and ATZin9_1G15510 and ATZin9_1G42340 and ATZin9_1G59980 and ATZin9_1G70640 and ATZin9_2G15290 and ATZin9_2G30920 and ATZin9_3G30300 and ATZin9_4G28790 and ATZin9_5G64690
   KEGG R09503; MetaNetX MNXR112923

1299. photosystem II (PSII_h_EXP_96), EC 1.10.3.9
   2 H2O, water [chloroplast] + 4 H+, proton [chloroplast] + 4 Photon [chloroplast] + 2 Plastoquinone-9 [chloroplast] + 0.00585607 prot_G00178 [chloroplast] + 0.00847227 prot_G00239 [chloroplast] + 0.0043989 prot_G00309 [chloroplast] + 0.00851752 prot_G00338 [chloroplast] + 0.00354605 prot_G00453 [chloroplast] + 0.00411388 prot_G00557 [chloroplast] + 0.00334461 prot_G00950 [chloroplast] + 0.00721216 prot_G01160 [chloroplast] + 0.0106338 prot_G01351 [chloroplast] + 0.0230915 prot_G01582 [chloroplast] + 0.0118793 prot_G01598 [chloroplast] + 0.0033811 prot_G01628 [chloroplast] + 0.0170967 prot_G01663 [chloroplast] + 0.0144323 prot_P56761 [chloroplast] + 0.00342562 prot_P56779 [chloroplast] + 0.00150243 prot_P56781 [chloroplast] + 0.0025454 prot_P56782 [chloroplast] + 0.00239724 prot_P56790 [chloroplast] + 0.00163125 prot_P60129 [chloroplast] + 0.00139477 prot_P61839 [chloroplast] + 0.00161446 prot_P62095 [chloroplast] + 0.00152104 prot_P62100 [chloroplast] + 0.00138054 prot_P62109 [chloroplast] + 0.00172321 prot_P62113 [chloroplast] -> O2, oxygen [chloroplast] + 4 H+, proton [thylakoidLumen] + 2 Plastoquinol-9 [chloroplast]
   Genes: ATZin9_CG10140 and ATZin9_CG10440 and ATZin9_CG10860 and ATZin9_CG10870 and AtCg00070 and AtCg00080 and AtCg00220 and AtCg00270 and AtCg00300 and AtCg00550 and AtCg00560 and AtCg00570 and AtCg00580 and AtCg00690 and AtCg00700 and ATZin9_1G15510 and ATZin9_1G42340 and ATZin9_1G59980 and ATZin9_1G70640 and ATZin9_2G15290 and ATZin9_2G30920 and ATZin9_3G30300 and ATZin9_4G28790 and ATZin9_5G64690
   KEGG R09503; MetaNetX MNXR112923

1300. photosystem II (PSII_h_EXP_97), EC 1.10.3.9
   2 H2O, water [chloroplast] + 4 H+, proton [chloroplast] + 4 Photon [chloroplast] + 2 Plastoquinone-9 [chloroplast] + 0.00585607 prot_G00178 [chloroplast] + 0.00847227 prot_G00239 [chloroplast] + 0.0043989 prot_G00309 [chloroplast] + 0.00851752 prot_G00338 [chloroplast] + 0.00354605 prot_G00453 [chloroplast] + 0.00411388 prot_G00557 [chloroplast] + 0.00334461 prot_G00950 [chloroplast] + 0.00721216 prot_G01160 [chloroplast] + 0.0106338 prot_G01351 [chloroplast] + 0.0230915 prot_G01582 [chloroplast] + 0.0118793 prot_G01598 [chloroplast] + 0.0033811 prot_G01624 [chloroplast] + 0.0170967 prot_G01652 [chloroplast] + 0.0144323 prot_P56761 [chloroplast] + 0.00342562 prot_P56779 [chloroplast] + 0.00150243 prot_P56781 [chloroplast] + 0.0025454 prot_P56782 [chloroplast] + 0.00239724 prot_P56790 [chloroplast] + 0.00163125 prot_P60129 [chloroplast] + 0.00139477 prot_P61839 [chloroplast] + 0.00161446 prot_P62095 [chloroplast] + 0.00152104 prot_P62100 [chloroplast] + 0.00138054 prot_P62109 [chloroplast] + 0.00172321 prot_P62113 [chloroplast] -> O2, oxygen [chloroplast] + 4 H+, proton [thylakoidLumen] + 2 Plastoquinol-9 [chloroplast]
   Genes: ATZin9_CG10140 and ATZin9_CG10440 and ATZin9_CG10800 and ATZin9_CG10930 and AtCg00070 and AtCg00080 and AtCg00220 and AtCg00270 and AtCg00300 and AtCg00550 and AtCg00560 and AtCg00570 and AtCg00580 and AtCg00690 and AtCg00700 and ATZin9_1G15510 and ATZin9_1G42340 and ATZin9_1G59980 and ATZin9_1G70640 and ATZin9_2G15290 and ATZin9_2G30920 and ATZin9_3G30300 and ATZin9_4G28790 and ATZin9_5G64690
   KEGG R09503; MetaNetX MNXR112923

1301. photosystem II (PSII_h_EXP_98), EC 1.10.3.9
   2 H2O, water [chloroplast] + 4 H+, proton [chloroplast] + 4 Photon [chloroplast] + 2 Plastoquinone-9 [chloroplast] + 0.00585607 prot_G00178 [chloroplast] + 0.00847227 prot_G00239 [chloroplast] + 0.0043989 prot_G00309 [chloroplast] + 0.00851752 prot_G00338 [chloroplast] + 0.00354605 prot_G00453 [chloroplast] + 0.00411388 prot_G00557 [chloroplast] + 0.00334461 prot_G00950 [chloroplast] + 0.00721216 prot_G01160 [chloroplast] + 0.0106338 prot_G01351 [chloroplast] + 0.0230915 prot_G01582 [chloroplast] + 0.0118793 prot_G01598 [chloroplast] + 0.0033811 prot_G01681 [chloroplast] + 0.0170967 prot_G01684 [chloroplast] + 0.0144323 prot_P56761 [chloroplast] + 0.00342562 prot_P56779 [chloroplast] + 0.00150243 prot_P56781 [chloroplast] + 0.0025454 prot_P56782 [chloroplast] + 0.00239724 prot_P56790 [chloroplast] + 0.00163125 prot_P60129 [chloroplast] + 0.00139477 prot_P61839 [chloroplast] + 0.00161446 prot_P62095 [chloroplast] + 0.00152104 prot_P62100 [chloroplast] + 0.00138054 prot_P62109 [chloroplast] + 0.00172321 prot_P62113 [chloroplast] -> O2, oxygen [chloroplast] + 4 H+, proton [thylakoidLumen] + 2 Plastoquinol-9 [chloroplast]
   Genes: ATZin9_CG10140 and ATZin9_CG10440 and ATZin9_CG10790 and ATZin9_CG10940 and AtCg00070 and AtCg00080 and AtCg00220 and AtCg00270 and AtCg00300 and AtCg00550 and AtCg00560 and AtCg00570 and AtCg00580 and AtCg00690 and AtCg00700 and ATZin9_1G15510 and ATZin9_1G42340 and ATZin9_1G59980 and ATZin9_1G70640 and ATZin9_2G15290 and ATZin9_2G30920 and ATZin9_3G30300 and ATZin9_4G28790 and ATZin9_5G64690
   KEGG R09503; MetaNetX MNXR112923

1302. photosystem II (PSII_h_EXP_99), EC 1.10.3.9
   2 H2O, water [chloroplast] + 4 H+, proton [chloroplast] + 4 Photon [chloroplast] + 2 Plastoquinone-9 [chloroplast] + 0.00585607 prot_G00178 [chloroplast] + 0.00847227 prot_G00239 [chloroplast] + 0.0043989 prot_G00309 [chloroplast] + 0.00851752 prot_G00338 [chloroplast] + 0.00354605 prot_G00453 [chloroplast] + 0.00411388 prot_G00557 [chloroplast] + 0.00334461 prot_G00950 [chloroplast] + 0.00721216 prot_G01160 [chloroplast] + 0.0106338 prot_G01351 [chloroplast] + 0.0230915 prot_G01582 [chloroplast] + 0.0118793 prot_G01639 [chloroplast] + 0.0033811 prot_G01668 [chloroplast] + 0.0170967 prot_G01689 [chloroplast] + 0.0144323 prot_P56761 [chloroplast] + 0.00342562 prot_P56779 [chloroplast] + 0.00150243 prot_P56781 [chloroplast] + 0.0025454 prot_P56782 [chloroplast] + 0.00239724 prot_P56790 [chloroplast] + 0.00163125 prot_P60129 [chloroplast] + 0.00139477 prot_P61839 [chloroplast] + 0.00161446 prot_P62095 [chloroplast] + 0.00152104 prot_P62100 [chloroplast] + 0.00138054 prot_P62109 [chloroplast] + 0.00172321 prot_P62113 [chloroplast] -> O2, oxygen [chloroplast] + 4 H+, proton [thylakoidLumen] + 2 Plastoquinol-9 [chloroplast]
   Genes: ATZin9_CG10320 and ATZin9_CG10330 and ATZin9_CG10440 and ATZin9_CG11200 and AtCg00070 and AtCg00080 and AtCg00220 and AtCg00270 and AtCg00300 and AtCg00550 and AtCg00560 and AtCg00570 and AtCg00580 and AtCg00690 and AtCg00700 and ATZin9_1G15510 and ATZin9_1G42340 and ATZin9_1G59980 and ATZin9_1G70640 and ATZin9_2G15290 and ATZin9_2G30920 and ATZin9_3G30300 and ATZin9_4G28790 and ATZin9_5G64690
   KEGG R09503; MetaNetX MNXR112923